One subsystem of SRR9206022.asm1 (Gibbons-Lab/2021_microbiome_course_data), a genome-scale metabolic model of an organism or community that the file does not name: 43 reactions and 33 genes.
The model file names no subsystems; reactions are grouped by the subsystem or pathway that their identifiers have in BiGG, VMH, KEGG or MetaCyc, so a group may be only a fragment of its pathway.

reaction | equation | compartment | EC | gene rule | PMID
3-hydroxyacyl-[acyl-carrier-protein] dehydratase (n-C8:0) | (R)-3-Hydroxyoctanoyl-[acyl-carrier protein] → H2O + Trans-Oct-2-enoyl-[acyl-carrier protein] | cytosol | 2.3.1.-, 2.3.1.85, 2.3.1.86, 4.2.1.58, 4.2.1.59, 4.2.1.61 | k141_704_96 | -
Enoyl-[acyl-carrier-protein] reductase (NADH) (n-C8:0) | H+ + NADH + Trans-Oct-2-enoyl-[acyl-carrier protein] → NAD+ + Octanoyl-ACP (n-C8:0ACP) | cytosol | 2.3.1.- | k141_930_169 | -
Fatty-acyl-ACP hydrolase | H2O + Octanoyl-ACP (n-C8:0ACP) → Acyl carrier protein + H+ + Octanoate (n-C8:0) | cytosol | 3.1.2.21 | - | -
Acyl-[acyl-carrier-protein] synthetase  (n-C14:1) | Acyl carrier protein + ATP + Tetradecenoate (n-C14:1) → AMP + Diphosphate + Cis-tetradec-7-enoyl-[acyl-carrier protein] (n-C14:1) | cytosol | 6.2.1.20 | k141_378_26 or k141_460_2 or (k141_378_26 and k141_398_193) | -
Acyl-[acyl-carrier-protein] synthetase  (n-C16:1) | Acyl carrier protein + ATP + Hexadecenoate (n-C16:1) → AMP + Cis-hexadec-9-enoyl-[acyl-carrier protein] (n-C16:1) + Diphosphate | cytosol | - | k141_378_26 or k141_460_2 or (k141_378_26 and k141_398_193) | -
Acyl-[acyl-carrier-protein] synthetase  (n-C12:0) | Acyl carrier protein + ATP + Dodecanoate (n-C12:0) → AMP + Dodecanoyl-ACP (n-C12:0ACP) + Diphosphate | cytosol | 6.2.1. | k141_378_26 or k141_460_2 or (k141_378_26 and k141_398_193) | -
Acyl-[acyl-carrier-protein] synthetase  (n-C8:0) | Acyl carrier protein + ATP + Octanoate (n-C8:0) → AMP + Octanoyl-ACP (n-C8:0ACP) + Diphosphate | cytosol | 6.2.1. | k141_378_26 or k141_460_2 or (k141_378_26 and k141_398_193) | -
D-alanine-D-alanine ligase (reversible) | 2 D-Alanine + ATP ⇌ ADP + D-Alanyl-D-alanine + H+ + Phosphate | cytosol | 6.3.2.4 | k141_815_78 or k141_930_60 | -
UDP-N-acetylmuramoyl-L-alanyl-D-glutamyl-meso-2,6-diaminopimeloyl-D-alanyl-D-alanine synthetase | D-Alanyl-D-alanine + ATP + UDP-N-acetylmuramoyl-L-alanyl-D-gamma-glutamyl-meso-2,6-diaminopimelate → ADP + H+ + Phosphate + UDP-N-acetylmuramoyl-L-alanyl-D-glutamyl-meso-2,6-diaminopimeloyl-D-alanyl-D-alanine | cytosol | 6.3.2.10 | k141_815_27 | -
Phospho-N-acetylmuramoyl-pentapeptide-transferase (meso-2,6-diaminopimelate) | Undecaprenyl phosphate + UDP-N-acetylmuramoyl-L-alanyl-D-glutamyl-meso-2,6-diaminopimeloyl-D-alanyl-D-alanine → Undecaprenyl-diphospho-N-acetylmuramoyl-L-alanyl-D-glutamyl-meso-2,6-diaminopimeloyl-D-alanyl-D-alanine + UMP | cytosol | 2.7.8.13 | k141_865_74 | -
UDP-N-acetylglucosamine-N-acetylmuramyl-(pentapeptide)pyrophosphoryl-undecaprenol N-acetylglucosamine transferase | UDP-N-acetyl-D-glucosamine + Undecaprenyl-diphospho-N-acetylmuramoyl-L-alanyl-D-glutamyl-meso-2,6-diaminopimeloyl-D-alanyl-D-alanine → H+ + Undecaprenyl-diphospho-N-acetylmuramoyl-(N-acetylglucosamine)-L-ala-D-glu-meso-2,6-diaminopimeloyl-D-ala-D-ala + UDP | cytosol | 2.4.1.227 | k141_865_77 | -
Fatty-acid-CoA ligase (decanoate transport via vectoral Co-A coupling) | ATP [cytosol] + CoA [cytosol] + Decanoate (n-C10:0) [periplasm] + H+ [periplasm] → AMP [cytosol] + Decanoyl-CoA (n-C10:0CoA) [cytosol] + H+ [cytosol] + Diphosphate [cytosol] | several | - | k141_460_2 or k141_655_21 or k141_815_193 or k141_943_69 | -
Fatty-acid-CoA ligase (dodecanoate transport via vectoral Co-A coupling) | ATP [cytosol] + CoA [cytosol] + Dodecanoate (n-C12:0) [periplasm] + H+ [periplasm] → AMP [cytosol] + Dodecanoyl-CoA (n-C12:0CoA) [cytosol] + H+ [cytosol] + Diphosphate [cytosol] | several | - | k141_460_2 or k141_655_21 or k141_815_193 or k141_943_69 | -
Fatty-acid-CoA thioesterase (dodecanoate) | Dodecanoyl-CoA (n-C12:0CoA) + H2O → CoA + Dodecanoate (n-C12:0) + H+ | cytosol | 3.1.2.2 | - | -
Fatty-acid-CoA ligase (tetradecanoate transport via vectoral Co-A coupling) | ATP [cytosol] + CoA [cytosol] + H+ [periplasm] + Tetradecanoate (n-C14:0) [periplasm] → AMP [cytosol] + H+ [cytosol] + Diphosphate [cytosol] + Tetradecanoyl-CoA (n-C14:0CoA) [cytosol] | several | - | k141_460_2 or k141_655_21 or k141_815_193 or k141_943_69 | -
Fatty-acid-CoA thioesterase (tetradecanoate) | H2O + Tetradecanoyl-CoA (n-C14:0CoA) → CoA + H+ + Tetradecanoate (n-C14:0) | cytosol | 3.1.2.2 | - | -
Fatty-acid-CoA ligase (tetradecenoate transport via vectoral Co-A coupling) | ATP [cytosol] + CoA [cytosol] + H+ [periplasm] + Tetradecenoate (n-C14:1) [periplasm] → AMP [cytosol] + H+ [cytosol] + Diphosphate [cytosol] + Tetradecenoyl-CoA (n-C14:1CoA) [cytosol] | several | - | k141_460_2 or k141_655_21 or k141_815_193 or k141_943_69 | -
Fatty-acid-CoA thioesterase (tetradecenoate) | H2O + Tetradecenoyl-CoA (n-C14:1CoA) → CoA + H+ + Tetradecenoate (n-C14:1) | cytosol | - | - | -
Fatty-acid-CoA ligase (hexadecanoate transport via vectoral Co-A coupling) | ATP [cytosol] + CoA [cytosol] + H+ [periplasm] + Hexadecanoate (n-C16:0) [periplasm] → AMP [cytosol] + H+ [cytosol] + Palmitoyl-CoA (n-C16:0CoA) [cytosol] + Diphosphate [cytosol] | several | - | k141_460_2 or k141_655_21 or k141_815_193 or k141_943_69 | -
Fatty-acid-CoA thioesterase (hexadecanoate) | H2O + Palmitoyl-CoA (n-C16:0CoA) → CoA + H+ + Hexadecanoate (n-C16:0) | cytosol | 3.1.2.2, 3.1.2.22 | - | -
Fatty-acid-CoA ligase (hexadecenoate transport via vectoral Co-A coupling) | ATP [cytosol] + CoA [cytosol] + H+ [periplasm] + Hexadecenoate (n-C16:1) [periplasm] → AMP [cytosol] + H+ [cytosol] + Hexadecenoyl-CoA (n-C16:1CoA) [cytosol] + Diphosphate [cytosol] | several | - | k141_460_2 or k141_655_21 or k141_815_193 or k141_943_69 | -
Fatty-acid-CoA thioesterase (hexadecenoate) | H2O + Hexadecenoyl-CoA (n-C16:1CoA) → CoA + H+ + Hexadecenoate (n-C16:1) | cytosol | - | - | -
Fatty-acid-CoA ligase (octadecanoate transport via vectoral Co-A coupling) | ATP [cytosol] + CoA [cytosol] + H+ [periplasm] + Octadecanoate (n-C18:0) [periplasm] → AMP [cytosol] + H+ [cytosol] + Diphosphate [cytosol] + Stearoyl-CoA (n-C18:0CoA) [cytosol] | several | - | k141_460_2 or k141_655_21 or k141_815_193 or k141_943_69 | -
Fatty-acid-CoA ligase (octadecenoate transport via vectoral Co-A coupling) | ATP [cytosol] + CoA [cytosol] + H+ [periplasm] + Octadecenoate (n-C18:1) [periplasm] → AMP [cytosol] + H+ [cytosol] + Octadecenoyl-CoA (n-C18:1CoA) [cytosol] + Diphosphate [cytosol] | several | - | k141_460_2 or k141_655_21 or k141_815_193 or k141_943_69 | -
Fatty-acid-CoA thioesterase (octadecenoate) | H2O + Octadecenoyl-CoA (n-C18:1CoA) → CoA + H+ + Octadecenoate (n-C18:1) | cytosol | - | - | -
Fatty-acid-CoA ligase (hexanoate transport via vectoral Co-A coupling) | ATP [cytosol] + CoA [cytosol] + H+ [periplasm] + Hexanoate (n-C6:0) [periplasm] → AMP [cytosol] + H+ [cytosol] + Hexanoyl-CoA (n-C6:0CoA) [cytosol] + Diphosphate [cytosol] | several | - | k141_460_2 or k141_655_21 or k141_815_193 or k141_943_69 | -
Fatty-acid-CoA thioesterase (hexanoate) | H2O + Hexanoyl-CoA (n-C6:0CoA) → CoA + H+ + Hexanoate (n-C6:0) | cytosol | - | - | -
Fatty-acid-CoA ligase (octanoate transport via vectoral Co-A coupling) | ATP [cytosol] + CoA [cytosol] + H+ [periplasm] + Octanoate (n-C8:0) [periplasm] → AMP [cytosol] + H+ [cytosol] + Octanoyl-CoA (n-C8:0CoA) [cytosol] + Diphosphate [cytosol] | several | - | k141_460_2 or k141_655_21 or k141_815_193 or k141_943_69 | -
Glucosamine-1-phosphate N-acetyltransferase | Acetyl-CoA + D-Glucosamine 1-phosphate → N-Acetyl-D-glucosamine 1-phosphate + CoA + H+ | cytosol | 2.3.1.157, 2.3.1.4 | k141_1005_55 or k141_28_3 or k141_709_13 or k141_930_49 | -
UDP-N-acetylglucosamine diphosphorylase | N-Acetyl-D-glucosamine 1-phosphate + H+ + UTP → Diphosphate + UDP-N-acetyl-D-glucosamine | cytosol | 2.7.7.23 | k141_1005_55 or k141_28_3 or k141_709_13 or k141_930_49 | -
UDP-N-acetylglucosamine 1-carboxyvinyltransferase | Phosphoenolpyruvate + UDP-N-acetyl-D-glucosamine → Phosphate + UDP-N-acetyl-3-O-(1-carboxyvinyl)-D-glucosamine | cytosol | 2.5.1.7 | k141_853_37 | -
UDP-N-acetylenolpyruvoylglucosamine reductase | H+ + NADPH + UDP-N-acetyl-3-O-(1-carboxyvinyl)-D-glucosamine → NADP+ + UDP-N-acetylmuramate | cytosol | 1.3.1.98 | k141_401_23 | -
UDP-N-acetylmuramoyl-L-alanine synthetase | L-Alanine + ATP + UDP-N-acetylmuramate → ADP + H+ + Phosphate + UDP-N-acetylmuramoyl-L-alanine | cytosol | 6.3.2.8 | k141_865_75 or k141_865_78 | -
UDP-N-acetylmuramoyl-L-alanyl-D-glutamate synthetase | ATP + D-Glutamate + UDP-N-acetylmuramoyl-L-alanine → ADP + H+ + Phosphate + UDP-N-acetylmuramoyl-L-alanyl-D-glutamate | cytosol | 6.3.2.9 | k141_865_75 | -
UDP-N-acetylmuramoyl-L-alanyl-D-glutamyl-meso-2,6-diaminopimelate synthetase | Meso-2,6-Diaminoheptanedioate + ATP + UDP-N-acetylmuramoyl-L-alanyl-D-glutamate → ADP + H+ + Phosphate + UDP-N-acetylmuramoyl-L-alanyl-D-gamma-glutamyl-meso-2,6-diaminopimelate | cytosol | 6.3.2.13 | k141_865_73 | -
UTP-glucose-1-phosphate uridylyltransferase (irreversible) | D-Glucose 1-phosphate + H+ + UTP → Diphosphate + UDPglucose | cytosol | 2.7.7.64, 2.7.7.9 | k141_1005_55 or k141_28_12 or k141_378_37 | -
Glutamine-fructose-6-phosphate transaminase | D-Fructose 6-phosphate + L-Glutamine → D-Glucosamine 6-phosphate + L-Glutamate | cytosol | 2.6.1.16 | k141_28_23 | -
Phosphoglucosamine mutase | D-Glucosamine 1-phosphate ⇌ D-Glucosamine 6-phosphate | cytosol | 5.4.2.10 | k141_874_36 or k141_930_160 | -
Glutamate racemase | D-Glutamate ⇌ L-Glutamate | cytosol | 5.1.1.3 | k141_815_161 | -
Mannose-1-phosphate guanylyltransferase (GDP) | GDP + H+ + D-Mannose 1-phosphate → GDP-D-mannose + Phosphate | cytosol | 2.7.7.22 | k141_1005_55 or k141_655_20 or k141_795_85 | -
Myo-inositol 1-phosphatase | H2O + 1D-myo-Inositol 1-phosphate → Myo-Inositol + Phosphate | cytosol | 3.1.3.25 | k141_655_42 | -
Undecaprenyl-diphosphatase | H2O + Undecaprenyl diphosphate → H+ + Phosphate + Undecaprenyl phosphate | cytosol | - | k141_29_7 or k141_30_7 | -
Undecaprenyl-diphosphatase (periplasm) | H2O + Undecaprenyl diphosphate → H+ + Phosphate + Undecaprenyl phosphate | extracellular space | - | k141_29_7 | -

Subsystem: Cell Envelope Biosynthesis